One subsystem of AGORA2 Lachnoclostridium nov ERR2230109, a genome-scale metabolic model of Lachnoclostridium nov ERR2230109, version 2.01: 10 reactions and 7 genes.
Reactions are grouped by the subsystem they have in other AGORA2 strains.

reaction | equation | compartment | EC | gene rule | PMID
5aizc decarboxylase | 5-amino-1-(5-phospho-D-ribosyl)imidazole-4-carboxylate + H+ → 5-amino-1-(5-phospho-D-ribosyl)imidazole + CO2 | cytoplasm | 4.1.1.21 | (ERR2230109.contigs.RAST.CDS.2521 and unknown gene) or ERR2230109.contigs.RAST.CDS.2521 | -
Adenosine Deaminase | Adenosine + H2O + H+ → Inosine + Ammonium | cytoplasm | 3.5.4.4 | ERR2230109.contigs.RAST.CDS.971 | -
Purine-Nucleoside Phosphorylase (Inosine) | Inosine + phosphate ⇌ Hypoxanthine + alpha-D-Ribose 1-phosphate | cytoplasm | 2.4.2.1, 2.4.2.15 | ERR2230109.contigs.RAST.CDS.1513 | -
Purine-Nucleoside Phosphorylase (Deoxyinosine) | Deoxyinosine + phosphate ⇌ 2-Deoxy-D-ribose 1-phosphate + Hypoxanthine | cytoplasm | 2.4.2.1, 2.4.2.4 | ERR2230109.contigs.RAST.CDS.1513 | -
Purine-Nucleoside Phosphorylase (Deoxyadenosine) | 2-deoxyadenosine + phosphate ⇌ 2-Deoxy-D-ribose 1-phosphate + Adenine | cytoplasm | 2.4.2.1 | ERR2230109.contigs.RAST.CDS.1513 | -
Purine-Nucleoside Phosphorylase (Deoxyguanosine) | Deoxyguanosine + phosphate ⇌ 2-Deoxy-D-ribose 1-phosphate + Guanine | cytoplasm | 2.4.2.1, 2.4.2.4 | ERR2230109.contigs.RAST.CDS.1513 | -
Purine-Nucleoside Phosphorylase (Guanosine) | Guanosine + phosphate ⇌ Guanine + alpha-D-Ribose 1-phosphate | cytoplasm | 2.4.2.1, 2.4.2.15 | ERR2230109.contigs.RAST.CDS.1513 | -
5-Nucleotidase (IMP) | H2O + IMP → Inosine + phosphate | cytoplasm | 3.1.3.5, 3.1.3.99 | ERR2230109.contigs.RAST.CDS.949 | -
Xanthine phosphoribosyltransferase, reversible | Diphosphate + Xanthosine 5-phosphate ⇌ 5-Phospho-alpha-D-ribose 1-diphosphate + Xanthine | cytoplasm | 2.4.2.22, 2.4.2.8 | ERR2230109.contigs.RAST.CDS.2489 or ERR2230109.contigs.RAST.CDS.663 | -
Xanthine:NAD+ Oxidoreductase | H2O + NAD+ + Xanthine → H+ + NADH + Urate | cytoplasm | 1.17.1.4 | unknown gene and ERR2230109.contigs.RAST.CDS.2039 and unknown gene | -

Subsystem: Purine catabolism